Lactobacillus oeni DSM 19972 (Tjmoutinho/Lactobacillus): Propanoate metabolism
Organism: Liquorilactobacillus oeni DSM 19972
9 reactions and 13 genes.
The model file names no subsystems; reactions are grouped by the subsystem or pathway that their identifiers have in BiGG, VMH, KEGG or MetaCyc, so a group may be only a fragment of its pathway.

reaction | equation | compartment | EC | gene rule | PMID
rxn00678_c: (S)-2-Methyl-3-oxopropanoyl-CoA:pyruvate carboxyltransferase | Pyruvate + D-methylmalonyl-CoA <=> Oxaloacetate + Propionyl-CoA | cytosol | 2.1.3.1 | 1423777_._3_._peg_._1785 | -
rxn00258_c: Malonyl-CoA:pyruvate carboxytransferase | Pyruvate + Malonyl-CoA <=> Acetyl-CoA + Oxaloacetate | cytosol | 2.1.3.1 | 1423777_._3_._peg_._1785 | -
rxn04794_c: propanoyl-CoA:formate C-propanoyltransferase | CoA + 2-Oxobutyrate <=> Formate + Propionyl-CoA | cytosol | 2.3.1.-, 2.3.1.54 | 1423777_._3_._peg_._1778 | -
rxn00670_c: propanoyl-CoA:phosphate propanoyltransferase | Phosphate + Propionyl-CoA <=> CoA + Propionyl phosphate | cytosol | 2.3.1.-, 2.3.1.222, 2.3.1.8 | 1423777_._3_._peg_._2000 | -
rxn00985_c: ATP:propanoate phosphotransferase | ATP + Propionate <=> ADP + Propionyl phosphate | cytosol | 2.7.2.1, 2.7.2.15 | 1423777_._3_._peg_._1214 or 1423777_._3_._peg_._156 or 1423777_._3_._peg_._16 or 1423777_._3_._peg_._394 | -
rxn00532_c: 3-oxopropanoate:NADP+ oxidoreductase (CoA-malonylating) | NADP + CoA + 3-Oxopropanoate <=> NADPH + H+ + Malonyl-CoA | cytosol | 1.2.1.-, 1.2.1.18, 1.2.1.75 | 1423777_._3_._peg_._1816 | -
rxn01995_c: (S)-Methylmalonyl-CoA hydrolase | H2O + D-methylmalonyl-CoA <=> CoA + H+ + Methylmalonate | cytosol | 3.1.2.17 | 1423777_._3_._peg_._636 | -
rxn01710_c: Propane-1,3-diol:NAD+ 1-oxidoreductase | NADH + H+ + Propanal <=> NAD + Optal | cytosol | 1.1.1.1, 1.1.1.202 | 1423777_._3_._peg_._781 | -
rxn00741_c: 2-Hydroxybutyrate:NAD+ oxidoreductase | NAD + 2-Hydroxybutyrate <=> NADH + H+ + 2-Oxobutyrate | cytosol | 1.1.1.27 | 1423777_._3_._peg_._1171 or 1423777_._3_._peg_._248 or 1423777_._3_._peg_._547 | -

Genes: 1423777_._3_._peg_._1785, 1423777_._3_._peg_._1778, 1423777_._3_._peg_._1816, 1423777_._3_._peg_._2000, 1423777_._3_._peg_._1214, 1423777_._3_._peg_._156, 1423777_._3_._peg_._16, 1423777_._3_._peg_._394, 1423777_._3_._peg_._636, 1423777_._3_._peg_._781, 1423777_._3_._peg_._1171, 1423777_._3_._peg_._248, 1423777_._3_._peg_._547